KBase model GCF_001050435.1: Reactions with no subsystem (part 2 of 2)
Organism: Levilactobacillus koreensis
215 reactions and 171 genes.

reaction | equation | compartment | EC | gene rule | PMID
rxn10296_c0: anteisopentadecanoyl-lipoteichoic acid synthesis (n=24), linked, unsubstituted | 24 CDPglycerol + Diglucosyl-1,2 dianteisopentadecanoylglycerol <-> 24 CMP + 24 H+ + Anteisopentadecanoyllipoteichoic acid (n=24), linked, unsubstituted | cytosol | 2.7.8.12 | ABN16_RS12140 | -
rxn10314_c0: anteisopentadecanoyl-lipoteichoic acid synthesis (n=24), linked, N-acetylglucosamine substituted | 24 UDP-N-acetylglucosamine + Anteisopentadecanoyllipoteichoic acid (n=24), linked, unsubstituted <-> 24 UDP + Anteisopentadecanoyllipoteichoic acid (n=24), linked, N-acetyl-D-glucosamine | cytosol | 2.7.8.- | ABN16_RS01675 | -
rxn10305_c0: anteisopentadecanoyl-lipoteichoic acid synthesis (n=24), linked, glucose substituted | 24 UDP-glucose + Anteisopentadecanoyllipoteichoic acid (n=24), linked, unsubstituted <-> 24 UDP + Anteisopentadecanoyllipoteichoic acid (n=24), linked, glucose substituted | cytosol | 2.4.1.52 | ABN16_RS11190 and ABN16_RS11185 and ABN16_RS11200 | -
rxn10323_c0: anteisopentadecanoyl-lipoteichoic acid synthesis (n=24), unlinked, D-alanine substituted | 24 ATP + 24 D-Alanine + Anteisopentadecanoyllipoteichoic acid (n=24), linked, unsubstituted -> 24 PPi + 24 AMP + 47 H+ + Anteisopentadecanoyllipoteichoic acid (n=24), linked, D-alanine substituted | cytosol | - | ABN16_RS12005 | -
rxn10202_c0: glycerol-3-phosphate: acyl-coa acyltransferase (16:0) | H+ + Glycerol-3-phosphate + Palmitoyl-CoA -> CoA + 1-hexadecanoyl-sn-glycerol 3-phosphate | cytosol | 2.3.1.15 | ABN16_RS13260 and ABN16_RS12455 | -
rxn10211_c0: palmitoyl-1-acylglycerol-3-phosphate O-acyltransferase | Palmitoyl-CoA + 1-hexadecanoyl-sn-glycerol 3-phosphate -> CoA + 1,2-dihexadecanoyl-sn-glycerol 3-phosphate | cytosol | 2.3.1.51 | ABN16_RS11835 | -
rxn10295_c0: isopentadecanoyl-lipoteichoic acid synthesis (n=24), linked, unsubstituted | 24 CDPglycerol + Diglucosyl-1,2 diisopentadecanoylglycerol <-> 24 CMP + 24 H+ + Isopentadecanoyllipoteichoic acid (n=24), linked, unsubstituted | cytosol | 2.7.8.12 | ABN16_RS12140 | -
rxn10304_c0: isopentadecanoyl-lipoteichoic acid synthesis (n=24), linked, glucose substituted | 24 UDP-glucose + Isopentadecanoyllipoteichoic acid (n=24), linked, unsubstituted <-> 24 UDP + Isopentadecanoyllipoteichoic acid (n=24), linked, glucose substituted | cytosol | 2.4.1.52 | ABN16_RS11190 and ABN16_RS11185 and ABN16_RS11200 | -
rxn10322_c0: isopentadecanoyl-lipoteichoic acid synthesis (n=24), unlinked, D-alanine substituted | 24 ATP + 24 D-Alanine + Isopentadecanoyllipoteichoic acid (n=24), linked, unsubstituted -> 24 PPi + 24 AMP + 48 H+ + Isopentadecanoyllipoteichoic acid (n=24), linked, D-alanine substituted | cytosol | - | ABN16_RS12005 | -
rxn10313_c0: isopentadecanoyl-lipoteichoic acid synthesis (n=24), linked, N-acetylglucosamine substituted | 24 UDP-N-acetylglucosamine + Isopentadecanoyllipoteichoic acid (n=24), linked, unsubstituted <-> 24 UDP + Isopentadecanoyllipoteichoic acid (n=24), linked, N-acetyl-D-glucosamine | cytosol | 2.7.8.- | ABN16_RS01675 | -
rxn01241_c0: Dihydrolipoamide:NAD+ oxidoreductase | NAD + Dihydrolipoamide <-> NADH + H+ + Lipoamide | cytosol | 1.8.1.4 | ABN16_RS11525 | -
rxn05414_c0: 6-methyl-3-oxo-heptanoyl-ACP:NADP+ oxidoreductase | NADPH + H+ + 6-methyl-3-oxo-heptanoyl-ACP <-> NADP + 6-methyl-3-hydroxy-heptanoyl-ACP | cytosol | 1.1.1.0 | ABN16_RS08590 and ABN16_RS10450 and ABN16_RS04835 and ABN16_RS07495 | -
rxn00608_c0: 6-phospho-beta-D-glucosyl-(1->4)-D-glucose 6-phosphoglucohydrolase | H2O + cellobiose 6-phoshate -> D-Glucose + D-glucose-6-phosphate | cytosol | 3.2.1.86 | ABN16_RS02495 | -
rxn10290_c0: myristoyl-lipoteichoic acid synthesis (n=24), linked, unsubstituted | 24 CDPglycerol + Diglucosyl-1,2 dimyristoylglycerol <-> 24 CMP + 24 H+ + Myristoyllipoteichoic acid (n=24), linked, unsubstituted | cytosol | 2.7.8.12 | ABN16_RS12140 | -
rxn10317_c0: myristoyl-lipoteichoic acid synthesis (n=24), unlinked, D-alanine substituted | 24 ATP + 24 D-Alanine + Myristoyllipoteichoic acid (n=24), linked, unsubstituted -> 24 PPi + 24 AMP + 50 H+ + Myristoyllipoteichoic acid (n=24), linked, D-alanine substituted | cytosol | - | ABN16_RS12005 | -
rxn10299_c0: myristoyl-lipoteichoic acid synthesis (n=24), linked, glucose substituted | 24 UDP-glucose + Myristoyllipoteichoic acid (n=24), linked, unsubstituted <-> 24 UDP + Myristoyllipoteichoic acid (n=24), linked, glucose substituted | cytosol | 2.4.1.52 | ABN16_RS11190 and ABN16_RS11185 and ABN16_RS11200 | -
rxn10308_c0: myristoyl-lipoteichoic acid synthesis (n=24), linked, N-acetylglucosamine substituted | 24 UDP-N-acetylglucosamine + Myristoyllipoteichoic acid (n=24), linked, unsubstituted <-> 24 UDP + Myristoyllipoteichoic acid (n=24), linked, N-acetyl-D-glucosamine | cytosol | 2.7.8.- | ABN16_RS01675 | -
rxn10192_c0: CDP-glycerol:poly(glycerophosphate) glycerophosphotransferase | 45 CDPglycerol + N-Acetyl-beta-D-mannosaminyl-1,4-N-acetyl-D- glucosaminyldiphosphoundecaprenol <-> 45 CMP + 45 H+ + Prenol-45n teichoic acid | cytosol | 2.7.8.12 | ABN16_RS12140 and ABN16_RS12130 | -
rxn10193_c0: Poly(glycerol-phosphate) alpha-glucosyltransferase | 45 UDP-glucose + Prenol-45n teichoic acid <-> 45 UDP + Prenol-45n teichoic acid-glucose substituted | cytosol | 2.4.1.52 | ABN16_RS11190 and ABN16_RS11185 and ABN16_RS11200 | -
rxn10191_c0: D-alanine-poly(phosphoribitol) ligase | 45 ATP + 45 D-Alanine + Prenol-45n teichoic acid -> 45 PPi + 45 AMP + 90 H+ + Prenol-45n teichoic acid-alanine substituted | cytosol | 6.1.1.13 | ABN16_RS12005 and ABN16_RS12000 and ABN16_RS11995 and ABN16_RS11990 | -
rxn04133_c0: rxn04133 | H2O + 5-Hydroxyisourate -> CO2 + H+ + Allantoin | cytosol | - | - | -
rxn10289_c0: palmitoyl-lipoteichoic acid synthesis (n=24), linked, unsubstituted | 24 CDPglycerol + Diglucosyl-1,2 dipalmitoylglycerol <-> 24 CMP + 24 H+ + Palmitoyllipoteichoic acid (n=24), linked, unsubstituted | cytosol | 2.7.8.12 | ABN16_RS12140 | -
rxn10298_c0: palmitoyl-lipoteichoic acid synthesis (n=24), linked, glucose substituted | 24 UDP-glucose + Palmitoyllipoteichoic acid (n=24), linked, unsubstituted <-> 24 UDP + Palmitoyllipoteichoic acid (n=24), linked, glucose substituted | cytosol | 2.4.1.52 | ABN16_RS11190 and ABN16_RS11185 and ABN16_RS11200 | -
rxn10307_c0: palmitoyl-lipoteichoic acid synthesis (n=24), linked, N-acetylglucosamine substituted | 24 UDP-N-acetylglucosamine + Palmitoyllipoteichoic acid (n=24), linked, unsubstituted <-> 24 UDP + Palmitoyllipoteichoic acid (n=24), linked, N-acetyl-D-glucosamine | cytosol | 2.7.8.- | ABN16_RS01675 | -
rxn10316_c0: palmitoyl-lipoteichoic acid synthesis (n=24), unlinked, D-alanine substituted | 24 ATP + 24 D-Alanine + Palmitoyllipoteichoic acid (n=24), linked, unsubstituted -> 24 PPi + 24 AMP + 48 H+ + Palmitoyllipoteichoic acid (n=24), linked, D-alanine substituted | cytosol | - | ABN16_RS12005 | -
rxn01923_c0: 2-Methylpropanoyl-CoA:oxygen 2,3-oxidoreductase | O2 + 2 Isobutyryl-CoA -> 2 H2O + 2 Methacrylyl-CoA | cytosol | 1.3.99.2 | ABN16_RS08625 | -
rxn05426_c0: 12-methyl-3-oxo-tridecanoyl-ACP:NADP+ oxidoreductase | NADPH + H+ + 12-methyl-3-oxo-tridecanoyl-ACP <-> NADP + 12-methyl-3-hydroxy-tridecanoyl-ACP | cytosol | 1.1.1.0 | ABN16_RS08590 and ABN16_RS10450 and ABN16_RS04835 and ABN16_RS07495 | -
rxn10282_c0: stearoyl-UDP-glucosyltransferase (monoglucosyl) | UDP-glucose + 1,2-Diacyl-sn-glycerol dioctadecanoyl -> UDP + Monoglucosyl-1,2 distearoylglycerol | cytosol | - | - | -
rxn10273_c0: stearoyl-UDP-glucosyltransferase (diglucosyl) | UDP-glucose + Monoglucosyl-1,2 distearoylglycerol -> UDP + Diglucosyl-1,2 distearoylglycerol | cytosol | - | - | -
rxn10291_c0: stearoyl-lipoteichoic acid synthesis (n=24), linked, unsubstituted | 24 CDPglycerol + Diglucosyl-1,2 distearoylglycerol <-> 24 CMP + 24 H+ + Stearoyllipoteichoic acid (n=24), linked, unsubstituted | cytosol | 2.7.8.12 | ABN16_RS12140 | -
rxn10309_c0: stearoyl-lipoteichoic acid synthesis (n=24), linked, N-acetylglucosamine substituted | 24 UDP-N-acetylglucosamine + Stearoyllipoteichoic acid (n=24), linked, unsubstituted <-> 24 UDP + Stearoyllipoteichoic acid (n=24), linked, N-acetyl-D-glucosamine | cytosol | 2.7.8.- | ABN16_RS01675 | -
rxn10300_c0: stearoyl-lipoteichoic acid synthesis (n=24), linked, glucose substituted | 24 UDP-glucose + Stearoyllipoteichoic acid (n=24), linked, unsubstituted <-> 24 UDP + Stearoyllipoteichoic acid (n=24), linked, glucose substituted | cytosol | 2.4.1.52 | ABN16_RS11190 and ABN16_RS11185 and ABN16_RS11200 | -
rxn10318_c0: stearoyl-lipoteichoic acid synthesis (n=24), unlinked, D-alanine substituted | 24 ATP + 24 D-Alanine + Stearoyllipoteichoic acid (n=24), linked, unsubstituted -> 24 PPi + 24 AMP + 48 H+ + Stearoyllipoteichoic acid (n=24), linked, D-alanine substituted | cytosol | - | ABN16_RS12005 | -
rxn12008_c0: rxn12008 | Isopentenyldiphosphate + all-trans-Heptaprenyl diphosphate -> PPi + H+ + Farnesylfarnesylgeraniol | cytosol | 2.5.1.- | - | -
rxn00137_c0: Adenosine 3',5'-bisphosphate 3'-phosphohydrolase | H2O + Adenosine 3-5-bisphosphate -> Phosphate + AMP | cytosol | 3.1.3.7 | - | -
rxn12224_c0: 2-octaprenyl-6-methoxyphenol hydroxylase | O2 + 2-Octaprenyl-6-methoxyphenol -> H2O + 2-Octaprenyl-6-methoxy-1,4-benzoquinone | cytosol | - | - | -
rxn10283_c0: isoheptadecanoyl-UDP-glucosyltransferase (monoglucosyl) | UDP-glucose + 1,2-Diisoheptadecanoyl-sn-glycerol -> UDP + Monoglucosyl-1,2 diisoheptadecanoylglycerol | cytosol | - | - | -
rxn10274_c0: isoheptadecanoyl-UDP-glucosyltransferase (diglucosyl) | UDP-glucose + Monoglucosyl-1,2 diisoheptadecanoylglycerol -> UDP + Diglucosyl-1,2 diisoheptadecanoylglycerol | cytosol | - | - | -
rxn10292_c0: isoheptadecanoyl-lipoteichoic acid synthesis (n=24), linked, unsubstituted | 24 CDPglycerol + Diglucosyl-1,2 diisoheptadecanoylglycerol <-> 24 CMP + 24 H+ + Isoheptadecanoyllipoteichoic acid (n=24), linked, unsubstituted | cytosol | 2.7.8.12 | ABN16_RS12140 | -
rxn10310_c0: isoheptadecanoyl-lipoteichoic acid synthesis (n=24), linked, N-acetylglucosamine substituted | 24 UDP-N-acetylglucosamine + Isoheptadecanoyllipoteichoic acid (n=24), linked, unsubstituted <-> 24 UDP + Isoheptadecanoyllipoteichoic acid (n=24), linked, N-acetyl-D-glucosamine | cytosol | 2.7.8.- | ABN16_RS01675 | -
rxn10301_c0: isoheptadecanoyl-lipoteichoic acid synthesis (n=24), linked, glucose substituted | 24 UDP-glucose + Isoheptadecanoyllipoteichoic acid (n=24), linked, unsubstituted <-> 24 UDP + Isoheptadecanoyllipoteichoic acid (n=24), linked, glucose substituted | cytosol | 2.4.1.52 | ABN16_RS11190 and ABN16_RS11185 and ABN16_RS11200 | -
rxn10319_c0: isoheptadecanoyl-lipoteichoic acid synthesis (n=24), unlinked, D-alanine substituted | 24 ATP + 24 D-Alanine + Isoheptadecanoyllipoteichoic acid (n=24), linked, unsubstituted -> 24 PPi + 24 AMP + 48 H+ + Isoheptadecanoyllipoteichoic acid (n=24), linked, D-alanine substituted | cytosol | - | ABN16_RS12005 | -
rxn12225_c0: 2-octaprenylphenol hydroxylase | O2 + 2 2-Octaprenylphenol -> 2 2-Octaprenyl-6-hydroxyphenol | cytosol | - | - | -
rxn10284_c0: anteisoheptadecanoyl-UDP-glucosyltransferase (monoglucosyl) | UDP-glucose + 1,2-Dianteisoheptadecanoyl-sn-glycerol -> UDP + Monoglucosyl-1,2 dianteisoheptadecanoylglycerol | cytosol | - | - | -
rxn10275_c0: anteisoheptadecanoyl-UDP-glucosyltransferase (diglucosyl) | UDP-glucose + Monoglucosyl-1,2 dianteisoheptadecanoylglycerol -> UDP + Diglucosyl-1,2 dianteisoheptadecanoylglycerol | cytosol | - | - | -
rxn10293_c0: anteisoheptadecanoyl-lipoteichoic acid synthesis (n=24), linked, unsubstituted | 24 CDPglycerol + Diglucosyl-1,2 dianteisoheptadecanoylglycerol <-> 24 CMP + 24 H+ + Anteisoheptadecanoyllipoteichoic acid (n=24), linked, unsubstituted | cytosol | 2.7.8.12 | ABN16_RS12140 | -
rxn10311_c0: anteisoheptadecanoyl-lipoteichoic acid synthesis (n=24), linked, N-acetylglucosamine substituted | 24 UDP-N-acetylglucosamine + Anteisoheptadecanoyllipoteichoic acid (n=24), linked, unsubstituted <-> 24 UDP + Anteisoheptadecanoyllipoteichoic acid (n=24), linked, N-acetyl-D-glucosamine | cytosol | 2.7.8.- | ABN16_RS01675 | -
rxn10302_c0: anteisoheptadecanoyl-lipoteichoic acid synthesis (n=24), linked, glucose substituted | 24 UDP-glucose + Anteisoheptadecanoyllipoteichoic acid (n=24), linked, unsubstituted <-> 24 UDP + Anteisoheptadecanoyllipoteichoic acid (n=24), linked, glucose substituted | cytosol | 2.4.1.52 | ABN16_RS11190 and ABN16_RS11185 and ABN16_RS11200 | -
rxn10320_c0: anteisoheptadecanoyl-lipoteichoic acid synthesis (n=24), unlinked, D-alanine substituted | 24 ATP + 24 D-Alanine + Anteisoheptadecanoyllipoteichoic acid (n=24), linked, unsubstituted -> 24 PPi + 24 AMP + 48 H+ + Anteisoheptadecanoyllipoteichoic acid (n=24), linked, D-alanine substituted | cytosol | - | ABN16_RS12005 | -
rxn10197_c0: TECA4S | H2O + 30 UDP-glucose + 30 UDP-N-acetyl-D-galactosamine -> 30 UDP + 30 H+ + 30 UMP + tcam | cytosol | - | - | -
rxn01748_c0: Allantoin amidohydrolase | Allantoate -> H2O + Allantoin | cytosol | 3.5.2.5 | - | -
rxn09997_c0: 4-amino-5-hydroxymethyl-2-methylpyrimidine synthetase | H2O + AIR -> 0.5 O2 + Phosphate + H+ + Glycolaldehyde + Toxopyrimidine | cytosol | - | - | -
rxn09888_c0: cytosine 5-methyltransferase | S-Adenosyl-homocysteine + H+ + 5-Methylcytosine -> S-Adenosyl-L-methionine + Cytosine | cytosol | 2.1.1.37 | - | -
rxn12239_c0: 4-hydroxy-benzyl-alcohol dehydrogenase | NAD + 4-Hydroxy-benzylalcohol -> NADH + H+ + p-Hydroxybenzaldehyde | cytosol | - | - | -
rxn10205_c0: isoheptadecanoyl-glycerol-3-phosphate O-acyltransferase | Glycerol-3-phosphate + fa11coa -> CoA + 1-isoheptadecanoyl-sn-glycerol 3-phosphate | cytosol | 2.3.1.15 | ABN16_RS13260 and ABN16_RS12455 | -
rxn10214_c0: isoheptadecanoyl-1-acylglycerol-3-phosphate O-acyltransferase | fa11coa + 1-isoheptadecanoyl-sn-glycerol 3-phosphate -> CoA + H+ + 1,2-diisoheptadecanoyl-sn-glycerol 3-phosphate | cytosol | 2.3.1.51 | ABN16_RS11835 | -
rxn05401_c0: 13-methyl-3-oxo-tetra-decanoyl-ACP:NADP+ oxidoreductase | NADPH + H+ + 13-methyl-3-oxo-tetra-decanoyl-ACP <-> NADP + 13-methyl-3-hydroxy-tetra-decanoyl-ACP | cytosol | 1.1.1.0 | ABN16_RS08590 and ABN16_RS10450 and ABN16_RS04835 and ABN16_RS07495 | -
rxn05402_c0: 13-methyl-3-hydroxy-tetra-decanoyl-ACP hydro-lyase | 13-methyl-3-hydroxy-tetra-decanoyl-ACP -> H2O + 13-methyl-trans-tetra-dec-2-enoyl-ACP | cytosol | 4.2.1.0 | - | -
rxn05443_c0: 13-methyl-trans-tetra-dec-2-enoyl-ACP:NAD+ oxidoreductase (A-specific) | NADH + H+ + 13-methyl-trans-tetra-dec-2-enoyl-ACP -> NAD + 13-methyl-tetra-decanoyl-ACP | cytosol | 1.3.1.0 | - | -
rxn05404_c0: 13-methyl-tetra-decanoyl-ACP:malonyl-[acyl-carrier-protein] C-acyltransferase (decarboxylating) | Malonyl-acyl-carrierprotein- + 13-methyl-tetra-decanoyl-ACP -> CO2 + ACP + 15-methyl-3-oxo-hexa-decanoyl-ACP | cytosol | 2.3.1.0 | - | -
rxn05358_c0: 2-methylbutanoyl-CoA:[acyl-carrier-protein] transferase | 2-Methylbutyryl-CoA + ACP -> CoA + H+ + 2-methylbutyryl-ACP | cytosol | 2.3.1.0 | - | -
rxn05359_c0: 4-methyl-3-oxo-hexanoyl-ACP:malonyl-[acyl-carrier-protein] C-acyltransferase (decarboxylating) | Malonyl-acyl-carrierprotein- + 2-methylbutyryl-ACP -> CO2 + ACP + 4-methyl-3-oxo-hexanoyl-ACP | cytosol | 2.3.1.0 | - | -
rxn05383_c0: 3-methylbutanoyl-CoA:[acyl-carrier-protein] transferase | Isovaleryl-CoA + ACP -> CoA + H+ + isovaleryl-ACP | cytosol | 2.3.1.0 | - | -
rxn05384_c0: 3-methylbutanoyl-ACP:malonyl-[acyl-carrier-protein] C-acyltransferase (decarboxylating) | Malonyl-acyl-carrierprotein- + isovaleryl-ACP -> CO2 + ACP + 5-methyl-3-oxo-hexanoyl-ACP | cytosol | 2.3.1.0 | - | -
rxn05385_c0: 5-methyl-3-oxo-hexanoyl-ACP:NADP+ oxidoreductase | NADPH + H+ + 5-methyl-3-oxo-hexanoyl-ACP <-> NADP + 5-methyl-3-hydroxy-hexanoyl-ACP | cytosol | 1.1.1.0 | ABN16_RS08590 and ABN16_RS10450 and ABN16_RS04835 and ABN16_RS07495 | -
rxn05386_c0: 5-methyl-3-hydroxy-hexanoyl-ACP hydro-lyase | 5-methyl-3-hydroxy-hexanoyl-ACP -> H2O + 5-methyl-trans-hex-2-enoyl-ACP | cytosol | 4.2.1.0 | - | -
rxn05387_c0: 5-methyl-trans-hex-2-enoyl-ACP:NADP+ oxidoreductase (A-specific) | NADPH + H+ + 5-methyl-trans-hex-2-enoyl-ACP -> NADP + 5-methyl-hexanoyl-ACP | cytosol | 1.3.1.0 | - | -
rxn05388_c0: 5-methyl-hexanoyl-ACP:malonyl-[acyl-carrier-protein] C-acyltransferase (decarboxylating) | Malonyl-acyl-carrierprotein- + 5-methyl-hexanoyl-ACP -> CO2 + ACP + 7-methyl-3-oxo-octanoyl-ACP | cytosol | 2.3.1.0 | - | -
rxn05389_c0: 7-methyl-3-oxo-octanoyl-ACP:NADP+ oxidoreductase | NADPH + H+ + 7-methyl-3-oxo-octanoyl-ACP <-> NADP + 7-methyl-3-hydroxy-octanoyl-ACP | cytosol | 1.1.1.0 | ABN16_RS08590 and ABN16_RS10450 and ABN16_RS04835 and ABN16_RS07495 | -
rxn05390_c0: 7-methyl-3-hydroxy-octanoyl-ACP hydro-lyase | 7-methyl-3-hydroxy-octanoyl-ACP -> H2O + 7-methyl-trans-oct-2-enoyl-ACP | cytosol | 4.2.1.0 | - | -
rxn05391_c0: 7-methyl-trans-oct-2-enoyl-ACP:NADP+ oxidoreductase (A-specific) | NADPH + H+ + 7-methyl-trans-oct-2-enoyl-ACP -> NADP + 7-methyl-octanoyl-ACP | cytosol | 1.3.1.0 | - | -
rxn05392_c0: 7-methyl-octanoyl-ACP:malonyl-[acyl-carrier-protein] C-acyltransferase (decarboxylating) | Malonyl-acyl-carrierprotein- + 7-methyl-octanoyl-ACP -> CO2 + ACP + 9-methyl-3-oxo-decanoyl-ACP | cytosol | 2.3.1.0 | - | -
rxn05393_c0: 9-methyl-3-oxo-decanoyl-ACP:NADP+ oxidoreductase | NADPH + H+ + 9-methyl-3-oxo-decanoyl-ACP <-> NADP + 9-methyl-3-hydroxy-decanoyl-ACP | cytosol | 1.1.1.0 | ABN16_RS08590 and ABN16_RS10450 and ABN16_RS04835 and ABN16_RS07495 | -
rxn05394_c0: 9-methyl-3-hydroxy-decanoyl-ACP hydro-lyase | 9-methyl-3-hydroxy-decanoyl-ACP -> H2O + 9-methyl-trans-dec-2-enoyl-ACP | cytosol | 4.2.1.0 | - | -
rxn05441_c0: 9-methyl-trans-dec-2-enoyl-ACP:NAD+ oxidoreductase (A-specific) | NADH + H+ + 9-methyl-trans-dec-2-enoyl-ACP -> NAD + 9-methyl-decanoyl-ACP | cytosol | 1.3.1.0 | - | -
rxn05396_c0: 9-methyl-decanoyl-ACP:malonyl-[acyl-carrier-protein] C-acyltransferase (decarboxylating) | Malonyl-acyl-carrierprotein- + 9-methyl-decanoyl-ACP -> CO2 + ACP + 11-methyl-3-oxo-dodecanoyl-ACP | cytosol | 2.3.1.0 | - | -
rxn05397_c0: 11-methyl-3-oxo-dodecanoyl-ACP:NADP+ oxidoreductase | NADPH + H+ + 11-methyl-3-oxo-dodecanoyl-ACP <-> NADP + 11-methyl-3-hydroxy-dodecanoyl-ACP | cytosol | 1.1.1.0 | ABN16_RS08590 and ABN16_RS10450 and ABN16_RS04835 and ABN16_RS07495 | -
rxn05398_c0: 11-methyl-3-hydroxy-dodecanoyl-ACP hydro-lyase | 11-methyl-3-hydroxy-dodecanoyl-ACP -> H2O + 11-methyl-trans-dodec-2-enoyl-ACP | cytosol | 4.2.1.0 | - | -
rxn05442_c0: 11-methyl-trans-dodec-2-enoyl-ACP:NAD+ oxidoreductase (A-specific) | NADH + H+ + 11-methyl-trans-dodec-2-enoyl-ACP -> NAD + 11-methyl-dodecanoyl-ACP | cytosol | 1.3.1.0 | - | -
rxn05400_c0: 11-methyl-dodecanoyl-ACP:malonyl-[acyl-carrier-protein] C-acyltransferase (decarboxylating) | Malonyl-acyl-carrierprotein- + 11-methyl-dodecanoyl-ACP -> CO2 + ACP + 13-methyl-3-oxo-tetra-decanoyl-ACP | cytosol | 2.3.1.0 | - | -
rxn05360_c0: 4-methyl-3-oxo-hexanoyl-ACP:NADP+ oxidoreductase | NADPH + H+ + 4-methyl-3-oxo-hexanoyl-ACP <-> NADP + 4-methyl-3-hydroxy-hexanoyl-ACP | cytosol | 1.1.1.0 | ABN16_RS08590 and ABN16_RS10450 and ABN16_RS04835 and ABN16_RS07495 | -
rxn05361_c0: 4-methyl-3-hydroxy-hexanoyl-ACP hydro-lyase | 4-methyl-3-hydroxy-hexanoyl-ACP -> H2O + 4-methyl-trans-hex-2-enoyl-ACP | cytosol | 4.2.1.0 | - | -
rxn05362_c0: 4-methyl-trans-hex-2-enoyl-ACP:NADP+ oxidoreductase (A-specific) | NADPH + H+ + 4-methyl-trans-hex-2-enoyl-ACP -> NADP + 4-methyl-hexanoyl-ACP | cytosol | 1.3.1.0 | - | -
rxn05363_c0: 4-methyl-hexanoyl-ACP:malonyl-[acyl-carrier-protein] C-acyltransferase (decarboxylating) | Malonyl-acyl-carrierprotein- + 4-methyl-hexanoyl-ACP -> CO2 + ACP + 6-methyl-3-oxo-octanoyl-ACP | cytosol | 2.3.1.0 | - | -
rxn05364_c0: 6-methyl-3-oxo-octanoyl-ACP:NADP+ oxidoreductase | NADPH + H+ + 6-methyl-3-oxo-octanoyl-ACP <-> NADP + 6-methyl-3-hydroxy-octanoyl-ACP | cytosol | 1.1.1.0 | ABN16_RS08590 and ABN16_RS10450 and ABN16_RS04835 and ABN16_RS07495 | -
rxn05365_c0: 6-methyl-3-hydroxy-octanoyl-ACP hydro-lyase | 6-methyl-3-hydroxy-octanoyl-ACP -> H2O + 6-methyl-trans-oct-2-enoyl-ACP | cytosol | 4.2.1.0 | - | -
rxn05434_c0: 6-methyl-trans-oct-2-enoyl-ACP:NAD+ oxidoreductase (A-specific) | NADH + H+ + 6-methyl-trans-oct-2-enoyl-ACP -> NAD + 6-methyl-octanoyl-ACP | cytosol | 1.3.1.0 | - | -
rxn05367_c0: 6-methyl-octanoyl-ACP:malonyl-[acyl-carrier-protein] C-acyltransferase (decarboxylating) | Malonyl-acyl-carrierprotein- + 6-methyl-octanoyl-ACP -> CO2 + ACP + 8-methyl-3-oxo-decanoyl-ACP | cytosol | 2.3.1.0 | - | -
rxn05368_c0: 8-methyl-3-oxo-decanoyl-ACP:NADP+ oxidoreductase | NADPH + H+ + 8-methyl-3-oxo-decanoyl-ACP <-> NADP + 8-methyl-3-hydroxy-decanoyl-ACP | cytosol | 1.1.1.0 | ABN16_RS08590 and ABN16_RS10450 and ABN16_RS04835 and ABN16_RS07495 | -
rxn05369_c0: 8-methyl-3-hydroxy-decanoyl-ACP hydro-lyase | 8-methyl-3-hydroxy-decanoyl-ACP -> H2O + 8-methyl-trans-dec-2-enoyl-ACP | cytosol | 4.2.1.0 | - | -
rxn05435_c0: 8-methyl-trans-dec-2-enoyl-ACP:NAD+ oxidoreductase (A-specific) | NADH + H+ + 8-methyl-trans-dec-2-enoyl-ACP -> NAD + 8-methyl-decanoyl-ACP | cytosol | 1.3.1.0 | - | -
rxn05371_c0: 8-methyl-decanoyl-ACP:malonyl-[acyl-carrier-protein] C-acyltransferase (decarboxylating) | Malonyl-acyl-carrierprotein- + 8-methyl-decanoyl-ACP -> CO2 + ACP + 10-methyl-3-oxo-dodecanoyl-ACP | cytosol | 2.3.1.0 | - | -
rxn05372_c0: 10-methyl-3-oxo-dodecanoyl-ACP:NADP+ oxidoreductase | NADPH + H+ + 10-methyl-3-oxo-dodecanoyl-ACP <-> NADP + 10-methyl-3-hydroxy-dodecanoyl-ACP | cytosol | 1.1.1.0 | ABN16_RS08590 and ABN16_RS10450 and ABN16_RS04835 and ABN16_RS07495 | -
rxn05373_c0: 10-methyl-3-hydroxy-dodecanoyl-ACP hydro-lyase | 10-methyl-3-hydroxy-dodecanoyl-ACP -> H2O + 10-methyl-trans-dodec-2-enoyl-ACP | cytosol | 4.2.1.0 | - | -
rxn05374_c0: 10-methyl-trans-dodec-2-enoyl-ACP:NADP+ oxidoreductase (A-specific) | NADPH + H+ + 10-methyl-trans-dodec-2-enoyl-ACP -> NADP + 10-methyl-dodecanoyl-ACP | cytosol | 1.3.1.0 | - | -
rxn05375_c0: 10-methyl-dodecanoyl-ACP:malonyl-[acyl-carrier-protein] C-acyltransferase (decarboxylating) | Malonyl-acyl-carrierprotein- + 10-methyl-dodecanoyl-ACP -> CO2 + ACP + 12-methyl-3-oxo-tetra-decanoyl-ACP | cytosol | 2.3.1.0 | - | -
rxn05376_c0: 12-methyl-3-oxo-tetra-decanoyl-ACP:NADP+ oxidoreductase | NADPH + H+ + 12-methyl-3-oxo-tetra-decanoyl-ACP <-> NADP + 12-methyl-3-hydroxy-tetra-decanoyl-ACP | cytosol | 1.1.1.0 | ABN16_RS08590 and ABN16_RS10450 and ABN16_RS04835 and ABN16_RS07495 | -
rxn05377_c0: 12-methyl-3-hydroxy-tetra-decanoyl-ACP hydro-lyase | 12-methyl-3-hydroxy-tetra-decanoyl-ACP -> H2O + 12-methyl-trans-tetra-dec-2-enoyl-ACP | cytosol | 4.2.1.0 | - | -
rxn05437_c0: 12-methyl-trans-tetra-dec-2-enoyl-ACP:NAD+ oxidoreductase (A-specific) | NADH + H+ + 12-methyl-trans-tetra-dec-2-enoyl-ACP -> NAD + 12-methyl-tetra-decanoyl-ACP | cytosol | 1.3.1.0 | - | -
rxn05379_c0: 12-methyl-tetra-decanoyl-ACP:malonyl-[acyl-carrier-protein] C-acyltransferase (decarboxylating) | Malonyl-acyl-carrierprotein- + 12-methyl-tetra-decanoyl-ACP -> CO2 + ACP + 14-methyl-3-oxo-hexa-decanoyl-ACP | cytosol | 2.3.1.0 | - | -
rxn05380_c0: 14-methyl-3-oxo-hexa-decanoyl-ACP:NADP+ oxidoreductase | NADPH + H+ + 14-methyl-3-oxo-hexa-decanoyl-ACP <-> NADP + 14-methyl-3-hydroxy-hexa-decanoyl-ACP | cytosol | 1.1.1.0 | ABN16_RS08590 and ABN16_RS10450 and ABN16_RS04835 and ABN16_RS07495 | -
rxn05381_c0: 14-methyl-3-hydroxy-hexa-decanoyl-ACP hydro-lyase | 14-methyl-3-hydroxy-hexa-decanoyl-ACP -> H2O + 14-methyl-trans-hexa-dec-2-enoyl-ACP | cytosol | 4.2.1.0 | - | -
rxn05382_c0: 14-methyl-trans-hexa-dec-2-enoyl-ACP:NADP+ oxidoreductase (A-specific) | NADPH + H+ + 14-methyl-trans-hexa-dec-2-enoyl-ACP -> NADP + 14-methyl-hexa-decanoyl-ACP | cytosol | 1.3.1.0 | - | -
rxn05452_c0: 14-methyl-hexa-decanoyl-ACP:[acyl-carrier-protein] transferase | CoA + 2 H+ + 14-methyl-hexa-decanoyl-ACP -> fa12coa + ACP | cytosol | 2.3.1.0 | - | -
rxn10215_c0: anteisoheptadecanoyl-1-acylglycerol-3-phosphate O-acyltransferase | fa12coa + 1-anteisoheptadecanoyl-sn-glycerol 3-phosphate -> CoA + H+ + 1,2-dianteisoheptadecanoyl-sn-glycerol 3-phosphate | cytosol | 2.3.1.51 | ABN16_RS11835 | -
rxn10206_c0: anteisoheptadecanoyl-glycerol-3-phosphate O-acyltransferase | Glycerol-3-phosphate + fa12coa -> CoA + 1-anteisoheptadecanoyl-sn-glycerol 3-phosphate | cytosol | 2.3.1.15 | ABN16_RS13260 and ABN16_RS12455 | -
rxn05405_c0: 15-methyl-3-oxo-hexa-decanoyl-ACP:NADP+ oxidoreductase | NADPH + H+ + 15-methyl-3-oxo-hexa-decanoyl-ACP <-> NADP + 15-methyl-3-hydroxy-hexa-decanoyl-ACP | cytosol | 1.1.1.0 | ABN16_RS08590 and ABN16_RS10450 and ABN16_RS04835 and ABN16_RS07495 | -
rxn05406_c0: 15-methyl-3-hydroxy-hexa-decanoyl-ACP hydro-lyase | 15-methyl-3-hydroxy-hexa-decanoyl-ACP -> H2O + 15-methyl-trans-hexa-dec-2-enoyl-ACP | cytosol | 4.2.1.0 | - | -
rxn05407_c0: 15-methyl-trans-hexa-dec-2-enoyl-ACP:NADP+ oxidoreductase (A-specific) | NADPH + H+ + 15-methyl-trans-hexa-dec-2-enoyl-ACP -> NADP + 15-methyl-hexa-decanoyl-ACP | cytosol | 1.3.1.0 | - | -
rxn05454_c0: 15-methyl-hexa-decanoyl-ACP:[acyl-carrier-protein] transferase | CoA + 2 H+ + 15-methyl-hexa-decanoyl-ACP -> fa11coa + ACP | cytosol | 2.3.1.0 | - | -
rxn07438_c0: peptide-methionine:thioredoxin-disulfide S-oxidoreductase | H2O + trdox + Peptide-L-methionine <-> trdrd + Peptide-L-methionine (R)-S-oxide | cytosol | 1.8.4.12 | ABN16_RS12485 | -
rxn09296_c0: hydrogen peroxide reductase (thioredoxin) | H2O2 + trdrd -> 2 H2O + trdox | cytosol | 1.11.1.- | ABN16_RS00615 and ABN16_RS07745 | -